Folate Metabolism in an organism or community that the file does not name
Subsystem of ModelinRefCondition_glx_c (bgoli/cbmpy-dev), a genome-scale metabolic model of an organism or community that the file does not name. It holds 12 reactions.
The model file names no subsystems; reactions are grouped by the subsystem or pathway that their identifiers have in BiGG, VMH, KEGG or MetaCyc, so a group may be only a fragment of its pathway.

- ATP + 2-Amino-4-hydroxy-6-hydroxymethyl-7,8-dihydropteridine -> H+ + AMP + 2-Amino-4-hydroxy-6-hydroxymethyl-7,8-dihydropteridine diphosphate in the cytosol. 2-amino-4-hydroxy-6-hydroxymethyldihydropteridine diphosphokinase, no gene assigned.
- 2-Amino-4-hydroxy-6-hydroxymethyl-7,8-dihydropteridine diphosphate + 4-Aminobenzoate -> Diphosphate + Dihydropteroate in the cytosol. dihydropteroate synthase (EC 2.5.1.15), no gene assigned.
- H+ + 5-Formyltetrahydrofolate <-> H2O + 5,10-Methenyltetrahydrofolate in the cytosol. aminomethyltransferase, no gene assigned.
- H2O + 5,10-Methenyltetrahydrofolate <-> H+ + 10-Formyltetrahydrofolate in the cytosol. methenyltetrahydrofolate cyclohydrolase (EC 1.5.1.15, 3.5.4.9), no gene assigned.
- H2O + 10-Formyltetrahydrofolate -> H+ + 5,6,7,8-Tetrahydrofolate + Formate in the cytosol. formyltetrahydrofolate deformylase (EC 3.5.1.10), no gene assigned.
- ATP + 5,6,7,8-Tetrahydrofolate + Formate -> ADP + Phosphate + 10-Formyltetrahydrofolate in the cytosol. formate-tetrahydrofolate ligase (EC 6.3.4.3), no gene assigned.
- NAD+ + 5,6,7,8-Tetrahydrofolate + Glycine -> NADH + CO2 + Ammonium + 5,10-Methylenetetrahydrofolate in the cytosol. Glycine Cleavage System (EC 1.4.4.2, 1.8.1.4, 2.1.2.10), no gene assigned.
- 2 H+ + NADH + 5,10-Methylenetetrahydrofolate -> NAD+ + 5-Methyltetrahydrofolate in the cytosol. 5,10-methylenetetrahydrofolate reductase (NADH) (EC 1.5.1.20), no gene assigned.
- NADP+ + 5,10-Methylenetetrahydrofolate -> NADPH + 5,10-Methenyltetrahydrofolate in the cytosol. methylenetetrahydrofolate dehydrogenase (NADP) (EC 1.5.1.5), no gene assigned.
- NAD+ + 5,10-Methylenetetrahydrofolate -> NADH + 5,10-Methenyltetrahydrofolate in the cytosol. methylenetetrahydrofolate dehydrogenase (NAD) (EC 1.5.1.15), no gene assigned.
- ATP + L-Glutamate + 5,6,7,8-Tetrahydrofolate <-> ADP + H+ + Phosphate + Tetrahydrofolyl-[Glu](2) in the cytosol. Tetrahydrofolate_L-glutamate gamma-ligase (ADP-forming) (EC 6.3.2.17), no gene assigned.
- NAD+ + H2O + Glycolaldehyde -> 2 H+ + NADH + Glycolate in the cytosol. Glycolaldehyde dehydrogenase (EC 1.2.1.21), no gene assigned.